N-glycan metabolism in Homo sapiens (part 2 of 2)
Subsystem of ecModel_batch (SysBioChalmers/EnzymeConstrained_humanModels), a genome-scale metabolic model of Homo sapiens. It holds 194 reactions and 64 genes.

- (alpha-D-mannosyl)7-beta-D-mannosyl-diacetylchitobiosyl-L-asparagine, isoform C (protein) + H2O → pmet_HMR_7314 in the Golgi apparatus. (arm), encoded by MAN1A1 or MAN1B1 or MAN1A2.
- 7.5075e-05 prot_P33908 [extracellular] + pmet_HMR_7314 [Golgi apparatus] → (alpha-D-mannosyl)6-beta-D-mannosyl-diacetylchitobiosyl-L-asparagine (protein) (C) [Golgi apparatus] + mannose [Golgi apparatus]. (No1), encoded by MAN1A1.
- 7.5075e-05 prot_Q9UKM7 [extracellular] + pmet_HMR_7314 [Golgi apparatus] → (alpha-D-mannosyl)6-beta-D-mannosyl-diacetylchitobiosyl-L-asparagine (protein) (C) [Golgi apparatus] + mannose [Golgi apparatus]. (No2), encoded by MAN1B1.
- 7.5075e-05 prot_O60476 [extracellular] + pmet_HMR_7314 [Golgi apparatus] → (alpha-D-mannosyl)6-beta-D-mannosyl-diacetylchitobiosyl-L-asparagine (protein) (C) [Golgi apparatus] + mannose [Golgi apparatus]. (No3), encoded by MAN1A2.
- 7.5075e-05 prot_Q9UKM7 [extracellular] + pmet_HMR_7309 [Golgi apparatus] → (alpha-D-mannosyl)7-beta-D-mannosyl-diacetylchitobiosyl-L-asparagine, isoform C (protein) [Golgi apparatus] + mannose [Golgi apparatus]. (No2), encoded by MAN1B1.
- 7.5075e-05 prot_O60476 [extracellular] + pmet_HMR_7309 [Golgi apparatus] → (alpha-D-mannosyl)7-beta-D-mannosyl-diacetylchitobiosyl-L-asparagine, isoform C (protein) [Golgi apparatus] + mannose [Golgi apparatus]. (No3), encoded by MAN1A2.
- (alpha-D-mannosyl)7-beta-D-mannosyl-diacetylchitobiosyl-L-asparagine, isoform B (protein) + H2O → pmet_HMR_7311 in the Golgi apparatus. (arm), encoded by MAN1A1 or MAN1B1 or MAN1A2.
- 7.5075e-05 prot_P33908 [extracellular] + pmet_HMR_7311 [Golgi apparatus] → (alpha-D-mannosyl)6-beta-D-mannosyl-diacetylchitobiosyl-L-asparagine (protein) (B1) [Golgi apparatus] + mannose [Golgi apparatus]. (No1), encoded by MAN1A1.
- (alpha-D-mannosyl)6-beta-D-mannosyl-diacetylchitobiosyl-L-asparagine (protein) (B1) + H2O → pmet_HMR_7316 in the Golgi apparatus. (arm), encoded by MAN1A1 or MAN1B1 or MAN1A2.
- 7.5075e-05 prot_P33908 [extracellular] + pmet_HMR_7316 [Golgi apparatus] → (alpha-D-mannosyl)5-beta-D-mannosyl-diacetylchitobiosyl-L-asparagine (protein) (B1) [Golgi apparatus] + mannose [Golgi apparatus]. (No1), encoded by MAN1A1.
- (alpha-D-mannosyl)5-beta-D-mannosyl-diacetylchitobiosyl-L-asparagine (protein) (B1) + H2O → pmet_HMR_7321 in the Golgi apparatus. (arm), encoded by MAN1A1 or MAN1B1 or MAN1A2.
- 7.5075e-05 prot_P33908 [extracellular] + pmet_HMR_7321 [Golgi apparatus] → (alpha-D-mannosyl)4-beta-D-mannosyl-diacetylchitobiosyl-L-asparagine (protein) [Golgi apparatus] + mannose [Golgi apparatus]. (No1), encoded by MAN1A1.
- 7.5075e-05 prot_Q9UKM7 [extracellular] + pmet_HMR_7321 [Golgi apparatus] → (alpha-D-mannosyl)4-beta-D-mannosyl-diacetylchitobiosyl-L-asparagine (protein) [Golgi apparatus] + mannose [Golgi apparatus]. (No2), encoded by MAN1B1.
- 7.5075e-05 prot_O60476 [extracellular] + pmet_HMR_7321 [Golgi apparatus] → (alpha-D-mannosyl)4-beta-D-mannosyl-diacetylchitobiosyl-L-asparagine (protein) [Golgi apparatus] + mannose [Golgi apparatus]. (No3), encoded by MAN1A2.
- 7.5075e-05 prot_Q9UKM7 [extracellular] + pmet_HMR_7316 [Golgi apparatus] → (alpha-D-mannosyl)5-beta-D-mannosyl-diacetylchitobiosyl-L-asparagine (protein) (B1) [Golgi apparatus] + mannose [Golgi apparatus]. (No2), encoded by MAN1B1.
- 7.5075e-05 prot_O60476 [extracellular] + pmet_HMR_7316 [Golgi apparatus] → (alpha-D-mannosyl)5-beta-D-mannosyl-diacetylchitobiosyl-L-asparagine (protein) (B1) [Golgi apparatus] + mannose [Golgi apparatus]. (No3), encoded by MAN1A2.
- 7.5075e-05 prot_Q9UKM7 [extracellular] + pmet_HMR_7311 [Golgi apparatus] → (alpha-D-mannosyl)6-beta-D-mannosyl-diacetylchitobiosyl-L-asparagine (protein) (B1) [Golgi apparatus] + mannose [Golgi apparatus]. (No2), encoded by MAN1B1.
- 7.5075e-05 prot_O60476 [extracellular] + pmet_HMR_7311 [Golgi apparatus] → (alpha-D-mannosyl)6-beta-D-mannosyl-diacetylchitobiosyl-L-asparagine (protein) (B1) [Golgi apparatus] + mannose [Golgi apparatus]. (No3), encoded by MAN1A2.
- (alpha-D-mannosyl)7-beta-D-mannosyl-diacetylchitobiosyl-L-asparagine, isoform B (protein) + H2O → pmet_HMR_7312 in the Golgi apparatus. (arm), encoded by MAN1A1 or MAN1B1 or MAN1A2.
- 7.5075e-05 prot_P33908 [extracellular] + pmet_HMR_7312 [Golgi apparatus] → (alpha-D-mannosyl)6-beta-D-mannosyl-diacetylchitobiosyl-L-asparagine (protein) (B2) [Golgi apparatus] + mannose [Golgi apparatus]. (No1), encoded by MAN1A1.
- (alpha-D-mannosyl)6-beta-D-mannosyl-diacetylchitobiosyl-L-asparagine (protein) (B2) + H2O → pmet_HMR_7317 in the Golgi apparatus. (arm), encoded by MAN1A1 or MAN1B1 or MAN1A2.
- 7.5075e-05 prot_P33908 [extracellular] + pmet_HMR_7317 [Golgi apparatus] → (alpha-D-mannosyl)5-beta-D-mannosyl-diacetylchitobiosyl-L-asparagine (protein) (B1) [Golgi apparatus] + mannose [Golgi apparatus]. (No1), encoded by MAN1A1.
- 7.5075e-05 prot_Q9UKM7 [extracellular] + pmet_HMR_7317 [Golgi apparatus] → (alpha-D-mannosyl)5-beta-D-mannosyl-diacetylchitobiosyl-L-asparagine (protein) (B1) [Golgi apparatus] + mannose [Golgi apparatus]. (No2), encoded by MAN1B1.
- 7.5075e-05 prot_O60476 [extracellular] + pmet_HMR_7317 [Golgi apparatus] → (alpha-D-mannosyl)5-beta-D-mannosyl-diacetylchitobiosyl-L-asparagine (protein) (B1) [Golgi apparatus] + mannose [Golgi apparatus]. (No3), encoded by MAN1A2.
- (alpha-D-mannosyl)6-beta-D-mannosyl-diacetylchitobiosyl-L-asparagine (protein) (B2) + H2O → pmet_HMR_7318 in the Golgi apparatus. (arm), encoded by MAN1A1 or MAN1B1 or MAN1A2.
- 7.5075e-05 prot_P33908 [extracellular] + pmet_HMR_7318 [Golgi apparatus] → (alpha-D-mannosyl)5-beta-D-mannosyl-diacetylchitobiosyl-L-asparagine (protein) (B2) [Golgi apparatus] + mannose [Golgi apparatus]. (No1), encoded by MAN1A1.
- (alpha-D-mannosyl)5-beta-D-mannosyl-diacetylchitobiosyl-L-asparagine (protein) (B2) + H2O → pmet_HMR_7322 in the Golgi apparatus. (arm), encoded by MAN1A1 or MAN1B1 or MAN1A2.
- 7.5075e-05 prot_P33908 [extracellular] + pmet_HMR_7322 [Golgi apparatus] → (alpha-D-mannosyl)4-beta-D-mannosyl-diacetylchitobiosyl-L-asparagine (protein) [Golgi apparatus] + mannose [Golgi apparatus]. (No1), encoded by MAN1A1.
- 7.5075e-05 prot_Q9UKM7 [extracellular] + pmet_HMR_7322 [Golgi apparatus] → (alpha-D-mannosyl)4-beta-D-mannosyl-diacetylchitobiosyl-L-asparagine (protein) [Golgi apparatus] + mannose [Golgi apparatus]. (No2), encoded by MAN1B1.
- 7.5075e-05 prot_O60476 [extracellular] + pmet_HMR_7322 [Golgi apparatus] → (alpha-D-mannosyl)4-beta-D-mannosyl-diacetylchitobiosyl-L-asparagine (protein) [Golgi apparatus] + mannose [Golgi apparatus]. (No3), encoded by MAN1A2.
- 7.5075e-05 prot_Q9UKM7 [extracellular] + pmet_HMR_7318 [Golgi apparatus] → (alpha-D-mannosyl)5-beta-D-mannosyl-diacetylchitobiosyl-L-asparagine (protein) (B2) [Golgi apparatus] + mannose [Golgi apparatus]. (No2), encoded by MAN1B1.
- 7.5075e-05 prot_O60476 [extracellular] + pmet_HMR_7318 [Golgi apparatus] → (alpha-D-mannosyl)5-beta-D-mannosyl-diacetylchitobiosyl-L-asparagine (protein) (B2) [Golgi apparatus] + mannose [Golgi apparatus]. (No3), encoded by MAN1A2.
- 7.5075e-05 prot_Q9UKM7 [extracellular] + pmet_HMR_7312 [Golgi apparatus] → (alpha-D-mannosyl)6-beta-D-mannosyl-diacetylchitobiosyl-L-asparagine (protein) (B2) [Golgi apparatus] + mannose [Golgi apparatus]. (No2), encoded by MAN1B1.
- 7.5075e-05 prot_O60476 [extracellular] + pmet_HMR_7312 [Golgi apparatus] → (alpha-D-mannosyl)6-beta-D-mannosyl-diacetylchitobiosyl-L-asparagine (protein) (B2) [Golgi apparatus] + mannose [Golgi apparatus]. (No3), encoded by MAN1A2.
- H2O + PA6 → pmet_HMR_7580 in the extracellular. (arm), encoded by FUCA2 or FUCA1.
- pmet_HMR_7580 + 1.6244e-05 prot_Q9BTY2 → 6-deoxy-L-galactose + de-Fuc form of PA6 in the extracellular. (No1), encoded by FUCA2.
- pmet_HMR_7580 + 1.6244e-05 prot_P04066 → 6-deoxy-L-galactose + de-Fuc form of PA6 in the extracellular. (No2), encoded by FUCA1.
- H2O + PA6 → pmet_HMR_7582 in the lysosome. (arm), encoded by FUCA2 or FUCA1.
- 1.6244e-05 prot_Q9BTY2 [extracellular] + pmet_HMR_7582 [lysosome] → 6-deoxy-L-galactose [lysosome] + de-Fuc form of PA6 [lysosome]. (No1), encoded by FUCA2.
- de-Fuc form of PA6 [lysosome] + H2O [lysosome] + 1.0684e-06 prot_P20933 [extracellular] → L-asparagine [lysosome] + de-Fuc form of PA6 (wo peptide linkage) [lysosome]. (No1), encoded by AGA.
- de-Fuc form of PA6 (wo peptide linkage) [lysosome] + H2O [lysosome] + 0.00013175 prot_Q8NFI3 [extracellular] → de-Fuc, GlcNAc removed PA6 (wo peptide linkage) [lysosome] + N-acetylglucosamine [lysosome]. (No1), encoded by ENGASE.
- de-Fuc, GlcNAc removed PA6 (wo peptide linkage) + 2 H2O → pmet_HMR_7576 in the lysosome. (arm), encoded by CTSA or NEU3 or GLB1 or NEU1.
- pmet_HMR_7576 [lysosome] + 1.5632e-07 prot_P10619 [extracellular] → l2n2m2mn [lysosome] + 2 N-acetylneuraminate [lysosome]. (No1), encoded by CTSA.
- 2 H2O [lysosome] + l2n2m2mn [lysosome] + 1.5632e-07 prot_P16278 [extracellular] + 1.5632e-07 prot_P10619 [extracellular] + 1.5632e-07 prot_Q99519 [extracellular] + 1.5632e-07 prot_P34059 [extracellular] → 2 galactose [lysosome] + n2m2mn [lysosome]. (No1), encoded by CTSA and GALNS and GLB1 and NEU1.
- 2 H2O + n2m2mn → pmet_HMR_7578 in the lysosome. (arm), encoded by HEXB or HEXD or HEXA.
- 2.0032e-07 prot_P07686 [extracellular] + pmet_HMR_7578 [lysosome] → (alpha-D-mannosyl)2-beta-D-mannosyl-N-acetylglucosamine [lysosome] + 2 N-acetylglucosamine [lysosome]. (No1), encoded by HEXB.
- (alpha-D-mannosyl)2-beta-D-mannosyl-N-acetylglucosamine + 2 H2O → pmet_HMR_7428 in the lysosome. (arm), encoded by MAN2B2 or MAN2B1 or MAN2C1.
- pmet_HMR_7428 [lysosome] + 1.294e-05 prot_Q9Y2E5 [extracellular] → beta-1,4-mannose-N-acetylglucosamine [lysosome] + 2 mannose [lysosome]. (No1), encoded by MAN2B2.
- beta-1,4-mannose-N-acetylglucosamine [lysosome] + H2O [lysosome] + 5.9186e-06 prot_O00462 [extracellular] → mannose [lysosome] + N-acetylglucosamine [lysosome]. (No1), encoded by MANBA.
- pmet_HMR_7428 [lysosome] + 1.294e-05 prot_O00754 [extracellular] → beta-1,4-mannose-N-acetylglucosamine [lysosome] + 2 mannose [lysosome]. (No2), encoded by MAN2B1.
- pmet_HMR_7428 [lysosome] + 1.294e-05 prot_Q9NTJ4 [extracellular] → beta-1,4-mannose-N-acetylglucosamine [lysosome] + 2 mannose [lysosome]. (No3), encoded by MAN2C1.
- 2.0032e-07 prot_Q8WVB3 [extracellular] + pmet_HMR_7578 [lysosome] → (alpha-D-mannosyl)2-beta-D-mannosyl-N-acetylglucosamine [lysosome] + 2 N-acetylglucosamine [lysosome]. (No2), encoded by HEXD.
- 2.0032e-07 prot_P06865 [extracellular] + pmet_HMR_7578 [lysosome] → (alpha-D-mannosyl)2-beta-D-mannosyl-N-acetylglucosamine [lysosome] + 2 N-acetylglucosamine [lysosome]. (No3), encoded by HEXA.
- pmet_HMR_7576 [lysosome] + 1.2077e-05 prot_Q9UQ49 [extracellular] → l2n2m2mn [lysosome] + 2 N-acetylneuraminate [lysosome]. (No2), encoded by NEU3.
- 1.9069e-06 prot_P16278 [extracellular] + pmet_HMR_7576 [lysosome] → l2n2m2mn [lysosome] + 2 N-acetylneuraminate [lysosome]. (No3), encoded by GLB1.
- pmet_HMR_7576 [lysosome] + 1.2077e-05 prot_Q99519 [extracellular] → l2n2m2mn [lysosome] + 2 N-acetylneuraminate [lysosome]. (No4), encoded by NEU1.
- 1.6244e-05 prot_P04066 [extracellular] + pmet_HMR_7582 [lysosome] → 6-deoxy-L-galactose [lysosome] + de-Fuc form of PA6 [lysosome]. (No2), encoded by FUCA1.
- H2O [lysosome] + n2m2nmasn [lysosome] + 1.0684e-06 prot_P20933 [extracellular] → L-asparagine [lysosome] + n2m2nm [lysosome]. (No1), encoded by AGA.
- H2O [lysosome] + n2m2nm [lysosome] + 0.00013175 prot_Q8NFI3 [extracellular] → n2m2nmn [lysosome] + N-acetylglucosamine [lysosome]. (No1), encoded by ENGASE.
- 3 H2O + n2m2nmn → pmet_HMR_7587 in the lysosome. (arm), encoded by HEXB or HEXD or HEXA.
- 2.0032e-07 prot_P07686 [extracellular] + pmet_HMR_7587 [lysosome] → (alpha-D-mannosyl)2-beta-D-mannosyl-N-acetylglucosamine [lysosome] + 3 N-acetylglucosamine [lysosome]. (No1), encoded by HEXB.
- 2.0032e-07 prot_Q8WVB3 [extracellular] + pmet_HMR_7587 [lysosome] → (alpha-D-mannosyl)2-beta-D-mannosyl-N-acetylglucosamine [lysosome] + 3 N-acetylglucosamine [lysosome]. (No2), encoded by HEXD.
- 2.0032e-07 prot_P06865 [extracellular] + pmet_HMR_7587 [lysosome] → (alpha-D-mannosyl)2-beta-D-mannosyl-N-acetylglucosamine [lysosome] + 3 N-acetylglucosamine [lysosome]. (No3), encoded by HEXA.
- dehydrodolichol-diphosphate → dolichyl-diphosphate in the cytosol. HMR 7255, no gene assigned.
- dolichyl-diphosphate [cytosol] + H2O [cytosol] + 1.1574e-06 prot_Q86YN1 [extracellular] → dolichyl-phosphate [cytosol] + Pi [cytosol]. (No1), encoded by DOLPP1.
- L-asparagine + 0.1 (Alpha-D-Glucosyl)3-(Alpha-D-Mannosyl)8-Beta-D-Mannosyl-Diacetylchitobiosyldiphosphodolichol, Human Uterine Homolog → (alpha-D-Glucosyl)3-(alpha-D-mannosyl)8-beta-D-mannosyl-diacetylchitobiosyl-L-asparagine (protein) + H+ + 0.1 Dolichol Diphosphate, Human Uterine Homolog in the endoplasmic reticulum. Dolichyl-Diphosphooligosaccharide:Protein-L-Asparagine Oligopolysaccharidotransferase (Uterus) (EC 2.4.1.119), encoded by RPN2 and DAD1 and RPN1 and DDOST.
- H2O [endoplasmic reticulum] + 0.1 Dolichol Diphosphate, Human Uterine Homolog [endoplasmic reticulum] + 1.1574e-06 prot_Q86YN1 [extracellular] → H+ [endoplasmic reticulum] + Pi [endoplasmic reticulum] + 0.1 Dolichyl Phosphate [endoplasmic reticulum]. Dolichyl-Diphosphate Phosphohydrolase, Human (Uterus) (No1), encoded by DOLPP1.
- H2O [endoplasmic reticulum] + 0.1 Dolichyl Phosphate [endoplasmic reticulum] + 5.0875e-08 prot_Q5BKT4 [extracellular] → Pi [endoplasmic reticulum] + 0.1 Dolichol, Human Uterine Homolog [endoplasmic reticulum]. Dolichyl-Phosphate-Glucose-Glycolipid Alpha-Glucosyltransferase (Uterus) (No1), encoded by ALG10.
- 0.1 Dolichol, Human Uterine Homolog [endoplasmic reticulum] → 0.1 Dolichol, Human Uterine Homolog [cytosol]. Dolichol Diffusion, Human (Uterus) (EC 3.6.1.43), no gene assigned.
- CTP + 0.1 Dolichol, Human Uterine Homolog → CDP + H+ + 0.1 Dolichyl Phosphate in the cytosol. Dolichol Kinase, Human (Uterus) (EC 2.7.1.108), no gene assigned.
- GDP-mannose [cytosol] + 0.1 Dolichyl Phosphate [cytosol] + 95.7854 prot_Q9BV10 [extracellular] → GDP [cytosol] + 0.1 Dolichyl Phosphate D-Mannose, Human Uterine Homolog [cytosol]. Dolichyl-Phosphate-Mannose-Glycolipid Alpha-Mannosyltransferase (Uterus) (No1), encoded by ALG12.
- 0.1 Dolichyl Phosphate D-Mannose, Human Uterine Homolog [cytosol] → 0.1 Dolichyl Phosphate D-Mannose, Human Uterine Homolog [endoplasmic reticulum]. Dolichol-Phosphate Mannose Flippase (Uterus) (EC 3.1.4.48), no gene assigned.
- 0.1 Dolichyl Phosphate D-Mannose, Human Uterine Homolog + 0.1 (Alpha-D-Mannosyl)4-Beta-D-Mannosyl-Diacetylchitobiosyldiphosphodolichol, Human Uterine Homolog → H+ + 0.1 Dolichyl Phosphate + 0.1 (Alpha-D-Mannosyl)5-Beta-D-Mannosyl-Diacetylchitobiosyldiphosphodolichol, Human Uterine Homolog in the endoplasmic reticulum. Dolichol-Phosphate Phosphohydrolase, Human (Uterus) (EC 3.1.3.51), no gene assigned.
- 0.1 Dolichyl Phosphate D-Mannose, Human Uterine Homolog [endoplasmic reticulum] + 0.1 (Alpha-D-Mannosyl)5-Beta-D-Mannosyl-Diacetylchitobiosyldiphosphodolichol, Human Uterine Homolog [endoplasmic reticulum] + 95.7854 prot_O60762 [extracellular] + 95.7854 prot_O94777 [extracellular] + 95.7854 prot_Q9P2X0 [extracellular] → H+ [endoplasmic reticulum] + 0.1 Dolichyl Phosphate [endoplasmic reticulum] + 0.1 (Alpha-D-Mannosyl)6-Beta-D-Mannosyl-Diacetylchitobiosyldiphosphodolichol, Human Uterine Homolog [endoplasmic reticulum]. Dolichyl-Phosphate D-Mannosyltransferase (Uterus) (No1), encoded by DPM1 and DPM2 and DPM3.
- 0.1 Dolichyl Phosphate D-Mannose, Human Uterine Homolog [endoplasmic reticulum] + 0.1 (Alpha-D-Mannosyl)6-Beta-D-Mannosyl-Diacetylchitobiosyldiphosphodolichol, Human Uterine Homolog [endoplasmic reticulum] + 5.0875e-08 prot_Q92685 [extracellular] → H+ [endoplasmic reticulum] + 0.1 Dolichyl Phosphate [endoplasmic reticulum] + 0.1 (Alpha-D-Mannosyl)7-Beta-D-Mannosyl-Diacetylchitobiosyldiphosphodolichol, Human Uterine Homolog [endoplasmic reticulum]. Dolichyl-Phosphate-Mannose-Glycolipid Alpha-Mannosyltransferase (Uterus) (No1), encoded by ALG3.
- 0.1 Dolichyl Phosphate D-Mannose, Human Uterine Homolog + 0.1 (Alpha-D-Mannosyl)7-Beta-D-Mannosyl-Diacetylchitobiosyldiphosphodolichol, Human Uterine Homolog → H+ + 0.1 Dolichyl Phosphate + 0.1 (Alpha-D-Mannosyl)8-Beta-D-Mannosyl-Diacetylchitobiosyldiphosphodolichol, Human Uterine Homolog in the endoplasmic reticulum. Dolichyl-Phosphate-Mannose-Glycolipid Alpha-Mannosyltransferase (Uterus) (EC 2.4.1.130), no gene assigned.
- 0.1 Dolichyl Beta-D-Glucosyl Phosphate, Human Uterine Homolog + 0.1 (Alpha-D-Mannosyl)8-Beta-D-Mannosyl-Diacetylchitobiosyldiphosphodolichol, Human Uterine Homolog → H+ + 0.1 Dolichyl Phosphate + 0.1 Alpha-D-Glucosyl-(Alpha-D-Mannosyl)8-Beta-D-Mannosyl-Diacetylchitobiosyldiphosphodolichol, Human Uterine Homolog in the endoplasmic reticulum. Dolichol Phosphate Flippase (Uterus), no gene assigned.
- 0.1 Dolichyl Beta-D-Glucosyl Phosphate, Human Uterine Homolog [endoplasmic reticulum] + 0.1 Alpha-D-Glucosyl-(Alpha-D-Mannosyl)8-Beta-D-Mannosyl-Diacetylchitobiosyldiphosphodolichol, Human Uterine Homolog [endoplasmic reticulum] + 5.0875e-08 prot_Q9Y672 [extracellular] → H+ [endoplasmic reticulum] + 0.1 Dolichyl Phosphate [endoplasmic reticulum] + 0.1 (Alpha-D-Glucosyl)2-(Alpha-D-Mannosyl)8-Beta-D-Mannosyl-Diacetylchitobiosyldiphosphodolichol, Human Uterine Homolog [endoplasmic reticulum]. Dolichyl-Phosphate-Glucose-Glycolipid Alpha-Glucosyltransferase (Uterus) (No1), encoded by ALG6.
- 0.1 Dolichyl Beta-D-Glucosyl Phosphate, Human Uterine Homolog [endoplasmic reticulum] + 0.1 (Alpha-D-Glucosyl)2-(Alpha-D-Mannosyl)8-Beta-D-Mannosyl-Diacetylchitobiosyldiphosphodolichol, Human Uterine Homolog [endoplasmic reticulum] + 5.0875e-08 prot_Q9BVK2 [extracellular] → H+ [endoplasmic reticulum] + 0.1 Dolichyl Phosphate [endoplasmic reticulum] + 0.1 (Alpha-D-Glucosyl)3-(Alpha-D-Mannosyl)8-Beta-D-Mannosyl-Diacetylchitobiosyldiphosphodolichol, Human Uterine Homolog [endoplasmic reticulum]. Dolichyl-Phosphate-Glucose-Glycolipid Alpha-Glucosyltransferase (Uterus) (No1), encoded by ALG8.
- UDP-N-acetylglucosamine [cytosol] + 0.1 Dolichyl Phosphate [cytosol] + 0.00017921 prot_Q9H3H5 [extracellular] → UMP [cytosol] + 0.1 N-Acetyl-D-Glucosaminyldiphosphodolichol, Human Uterine Homolog [cytosol]. UDP-GlcNac:Dolichol-Phosphate GlcNac Phosphotransferase (Uterus) (No1), encoded by DPAGT1.
- UDP-N-acetylglucosamine + 0.1 N-Acetyl-D-Glucosaminyldiphosphodolichol, Human Uterine Homolog → H+ + UDP + 0.1 N,N-Diacetylchitobiosyldiphosphodolichol, Human Uterine Homolog in the cytosol. UDP-GlcNac:N-Acetyl-D-Glucosaminyl Diphosphodolichol N-Acetyl-D-Glucosaminyltransferase (Uterus) (EC 2.4.1.141), no gene assigned.
- GDP-mannose [cytosol] + 0.1 N,N-Diacetylchitobiosyldiphosphodolichol, Human Uterine Homolog [cytosol] + 95.7854 prot_Q9BT22 [extracellular] → GDP [cytosol] + H+ [cytosol] + 0.1 Beta-D-Mannosyldiacetylchitobiosyldiphosphodolichol, Human Uterine Homolog [cytosol]. GDPmannose:Chitobiosyldiphosphodolichol Beta-D-Mannosyltransferase (Uterus) (No1), encoded by ALG1.
- GDP-mannose [cytosol] + 0.1 Beta-D-Mannosyldiacetylchitobiosyldiphosphodolichol, Human Uterine Homolog [cytosol] + 95.7854 prot_Q9H553 [extracellular] → GDP [cytosol] + H+ [cytosol] + 0.1 Alpha-D-Mannosyl-Beta-D-Mannosyl-Diacylchitobiosyldiphosphodolichol, Human Uterine Homolog [cytosol]. Glycolipid 1, 3-Alpha-D-Mannosyltransferase (Uterus) (No1), encoded by ALG2.
- GDP-mannose + 0.1 Alpha-D-Mannosyl-Beta-D-Mannosyl-Diacylchitobiosyldiphosphodolichol, Human Uterine Homolog → GDP + H+ + 0.1 (Alpha-D-Mannosyl)2-Beta-D-Mannosyl-Diacetylchitobiosyldiphosphodolichol, Human Uterine Homolog in the cytosol. Glycolipid 1, 6-Alpha-D-Mannosyltransferase (Uterus) (EC 2.4.1.38), no gene assigned.
- GDP-mannose + 0.1 (Alpha-D-Mannosyl)2-Beta-D-Mannosyl-Diacetylchitobiosyldiphosphodolichol, Human Uterine Homolog → GDP + H+ + 0.1 (Alpha-D-Mannosyl)3-Beta-D-Mannosyl-Diacetylchitodiphosphodolichol, Human Uterine Homolog in the cytosol. Glycolipid 1, 2-Alpha-D-Mannosyltransferase (Uterus) (EC 2.4.1.131), no gene assigned.
- GDP-mannose + 0.1 (Alpha-D-Mannosyl)3-Beta-D-Mannosyl-Diacetylchitodiphosphodolichol, Human Uterine Homolog → GDP + H+ + 0.1 (Alpha-D-Mannosyl)4-Beta-D-Mannosyl-Diacetylchitobiosyldiphosphodolichol, Human Uterine Homolog in the cytosol. Glycolipid 1, 2-Alpha-D-Mannosyltransferase (Uterus) (EC 2.4.1.131), no gene assigned.
- (Alpha-D-Mannosyl)4-Beta-D-Mannosyl-Diacetylchitobiosyldiphosphodolichol, Human Uterine Homolog [cytosol] → (Alpha-D-Mannosyl)4-Beta-D-Mannosyl-Diacetylchitobiosyldiphosphodolichol, Human Uterine Homolog [endoplasmic reticulum]. Transport of (Alpha-D-Mannosyl)4-Beta-D-Mannosyl-Diacetylchitobiosyldiphosphodolichol Flippase, no gene assigned.
- UDP-glucose [cytosol] + 0.1 Dolichyl Phosphate [cytosol] + 3.858e-06 prot_Q9Y673 [extracellular] → UDP [cytosol] + 0.1 Dolichyl Beta-D-Glucosyl Phosphate, Human Uterine Homolog [cytosol]. UDPglucose:Dolichyl-Phosphate Beta-D-Glucosyltransferase (Uterus) (No1), encoded by ALG5.
- 0.1 Dolichyl Beta-D-Glucosyl Phosphate, Human Uterine Homolog [cytosol] → 0.1 Dolichyl Beta-D-Glucosyl Phosphate, Human Uterine Homolog [endoplasmic reticulum]. Dolichyl Beta-D-Glucosyl Phosphate Flippase (Uterus), no gene assigned.
- 0.1 Dolichol, Human Uterine Homolog [cytosol] → 0.1 Dolichol, Human Uterine Homolog [endoplasmic reticulum]. Dolichol Diffusion, Human (Uterus) (reversible) (EC 3.6.1.43), no gene assigned.
- PPi + trans,trans,cis-geranyl-geranyl-pp → pmet_HMR_1532 in the cytosol. (arm), encoded by GGPS1 or FDPS.
- pmet_HMR_1532 [cytosol] + 2.8935e-08 prot_O95749 [extracellular] → dimethylallyl-PP [cytosol] + farnesyl-PP [cytosol]. (No1), encoded by GGPS1.
- dimethylallyl-PP + farnesyl-PP → pmet_HMR_1532_REV in the cytosol. (reversible) (arm), encoded by GGPS1 or FDPS.
- 2.8935e-08 prot_O95749 [extracellular] + pmet_HMR_1532_REV [cytosol] → PPi [cytosol] + trans,trans,cis-geranyl-geranyl-pp [cytosol]. (reversible) (No1), encoded by GGPS1.
- isopentenyl-pPP [cytosol] + 17.6 trans,trans,cis-geranyl-geranyl-pp [cytosol] + 2.8935e-08 prot_Q86SQ9 [extracellular] → 0.1 dehydrodolichol-diphosphate [cytosol] + 17.6 PPi [cytosol]. (No1), encoded by DHDDS.
- 0.00024428 prot_P14324 [extracellular] + pmet_HMR_1532_REV [cytosol] → PPi [cytosol] + trans,trans,cis-geranyl-geranyl-pp [cytosol]. (reversible) (No2), encoded by FDPS.
- pmet_HMR_1532 [cytosol] + 0.00024428 prot_P14324 [extracellular] → dimethylallyl-PP [cytosol] + farnesyl-PP [cytosol]. (No2), encoded by FDPS.